One subsystem of NP_bin_56_pep (JianfengLiu1/Biohydrogen_GEMs_iMeta), a genome-scale metabolic model of an organism or community that the file does not name: 5 reactions and 6 genes.
The model file names no subsystems; reactions are grouped by the subsystem or pathway that their identifiers have in BiGG, VMH, KEGG or MetaCyc, so a group may be only a fragment of its pathway.

1. Homoserine dehydrogenase  NADH   irreversible, EC 1.1.1.3
   L-Aspartate 4-semialdehyde + H+ + NADH => L-Homoserine + NAD+  (cytosol)
   Genes: NP_bin_56_GM001433

2. Phosphoglycerate dehydrogenase, EC 1.1.1.95
   3-Phospho-D-glycerate + NAD+ => 3-Phosphohydroxypyruvate + H+ + NADH  (cytosol)
   Genes: NP_bin_56_GM000486 or NP_bin_56_GM001188

3. Phosphoserine transaminase, EC 2.6.1.52
   3-Phosphohydroxypyruvate + L-Glutamate => 2-Oxoglutarate + O-Phospho-L-serine  (cytosol)
   Genes: NP_bin_56_GM001401

4. Phosphoserine phosphatase (L-serine), EC 3.1.3.3
   H2O + O-Phospho-L-serine => Phosphate + L-Serine  (cytosol)
   Genes: NP_bin_56_GM000239

5. Glycine hydroxymethyltransferase, reversible, EC 2.1.2.1
   L-Serine + 5,6,7,8-Tetrahydrofolate <=> Glycine + H2O + 5,10-Methylenetetrahydrofolate  (cytosol)
   Genes: NP_bin_56_GM000327

Subsystem: Glycine and Serine Metabolism